One subsystem of blankName (saracardoso/Metabolic_Models), a genome-scale metabolic model of Homo sapiens: 572 reactions and 55 genes (part 2 of 4).

reaction | equation | compartment | EC | gene rule | PMID
uptake of 3-alpha-iso-pravastatin by hepatocytes | HCO3- [cytosol] + 3-alpha-iso-pravastatin [extracellular] -> HCO3- [extracellular] + 3-alpha-iso-pravastatin [cytosol] | several | - | SLCO1B1 or SLCO2B1 | 17177112 Closed in the default model.
3-alpha-iso-pravastatin exit into portal blood | 3-alpha-iso-pravastatin [cytosol] -> 3-alpha-iso-pravastatin [extracellular] | several | - | - | 11192473 Closed in the default model.
3OHACMPitr | 3-hydroxy-acetaminophen [cytosol] -> 3-hydroxy-acetaminophen [endoplasmic reticulum] | several | - | - | - Closed in the default model.
5OHFVSGLUitr | 5-hydroxy-fluvastatin-glucuronide [cytosol] -> 5-hydroxy-fluvastatin-glucuronide [endoplasmic reticulum] | several | - | - | - Closed in the default model.
6CSMVitr | 6'-beta-carboxy-simvastatin-lactone form [cytosol] -> 6'-beta-carboxy-simvastatin-lactone form [endoplasmic reticulum] | several | - | - | - Closed in the default model.
6HMSMVitr | 6'-beta-hydroxy-methyl-simvastatin-lactone form [cytosol] -> 6'-beta-hydroxy-methyl-simvastatin-lactone form [endoplasmic reticulum] | several | - | - | - Closed in the default model.
6OHFVSitr | 6-hydroxy-fluvastatin [cytosol] -> 6-hydroxy-fluvastatin [endoplasmic reticulum] | several | - | - | - Closed in the default model.
6OHFVSGLUitr | 6-hydroxy-fluvastatin-glucuronide [cytosol] -> 6-hydroxy-fluvastatin-glucuronide [endoplasmic reticulum] | several | - | - | - Closed in the default model.
AM1ACCSitr | AM1Ac (cyclosporine) [cytosol] -> AM1Ac (cyclosporine) [endoplasmic reticulum] | several | - | - | - Closed in the default model.
AM1CGLCitr | AM1c-glucuronide (cyclosporine) [cytosol] -> AM1c-glucuronide (cyclosporine) [endoplasmic reticulum] | several | - | - | - Closed in the default model.
CARIBUPGLU_Sitr | S-carboxy ibuprofen glucuronide [cytosol] -> S-carboxy ibuprofen glucuronide [endoplasmic reticulum] | several | - | - | - Closed in the default model.
CRVSM31itr | cerivastatin-M31 [cytosol] -> cerivastatin-M31 [endoplasmic reticulum] | several | - | - | - Closed in the default model.
DEOXFVSitx | deoxy-fluvastatin-dinor [cytosol] -> deoxy-fluvastatin-dinor [peroxisome] | several | - | - | - Closed in the default model.
DESFVSitr | N-desisopropyl-fluvastatin [cytosol] -> N-desisopropyl-fluvastatin [endoplasmic reticulum] | several | - | - | - Closed in the default model.
EPOXTACitr | 31-O-Desmethyl,19-Hydroxy,37, 39-Epoxy-tacrolimus [cytosol] -> 31-O-Desmethyl,19-Hydroxy,37, 39-Epoxy-tacrolimus [endoplasmic reticulum] | several | - | - | - Closed in the default model.
FVSTETitr | des-isopropyl-dihydro-fluvastatin-tetranor [cytosol] -> des-isopropyl-dihydro-fluvastatin-tetranor [endoplasmic reticulum] | several | - | - | - Closed in the default model.
glucuronidation of des-isopropyl-dihydro-fluvastatin-tetranor | UDP-glucuronate + des-isopropyl-dihydro-fluvastatin-tetranor -> H+ + UDP + des-isopropyl-dihydro-fluvastatin-tetranor-glucuronide | endoplasmic reticulum | - | - | 8104114 Closed in the default model.
FVSTETGLUitr | des-isopropyl-dihydro-fluvastatin-tetranor-glucuronide [cytosol] -> des-isopropyl-dihydro-fluvastatin-tetranor-glucuronide [endoplasmic reticulum] | several | - | - | - Closed in the default model.
GLC3MEACPitr | glucuronide-conjugate of 3-methoxy-acetaminophen [cytosol] -> glucuronide-conjugate of 3-methoxy-acetaminophen [endoplasmic reticulum] | several | - | - | - Closed in the default model.
GTACMPitr | glucuronide-thiomethyl-acetaminophen conjugate [cytosol] -> glucuronide-thiomethyl-acetaminophen conjugate [endoplasmic reticulum] | several | - | - | - Closed in the default model.
LSTN1GLUCitr | Losartan-N1-glucuronide [cytosol] -> Losartan-N1-glucuronide [endoplasmic reticulum] | several | - | - | - Closed in the default model.
LSTNM1itr | Losartan-M1 [cytosol] -> Losartan-M1 [endoplasmic reticulum] | several | - | - | - Closed in the default model.
LSTNM2itr | Losartan-M2 [cytosol] -> Losartan-M2 [endoplasmic reticulum] | several | - | - | - Closed in the default model.
LSTNM4itr | Losartan-M4 (glucuronide derivative) [cytosol] -> Losartan-M4 (glucuronide derivative) [endoplasmic reticulum] | several | - | - | - Closed in the default model.
LSTNM5itr | Losartan-M5 [cytosol] -> Losartan-M5 [endoplasmic reticulum] | several | - | - | - Closed in the default model.
NDERSVitr | N-desmethyl-rosuvastatin [cytosol] -> N-desmethyl-rosuvastatin [endoplasmic reticulum] | several | - | - | - Closed in the default model.
PTVSTM3itr | pitavastatin-M3 [cytosol] -> pitavastatin-M3 [endoplasmic reticulum] | several | - | - | - Closed in the default model.
RSVLACitr | rosuvastatin-5S-lactone [cytosol] -> rosuvastatin-5S-lactone [endoplasmic reticulum] | several | - | - | - Closed in the default model.
TMDM3itr | Torasemide-M3 [cytosol] -> Torasemide-M3 [endoplasmic reticulum] | several | - | - | - Closed in the default model.
TMDM5itr | Torasemide-M5 [cytosol] -> Torasemide-M5 [endoplasmic reticulum] | several | - | - | - Closed in the default model.
TSACMGLUCitr | thiomethyl-sulphoxide-acetaminophen-glucuronide [cytosol] -> thiomethyl-sulphoxide-acetaminophen-glucuronide [endoplasmic reticulum] | several | - | - | - Closed in the default model.
H2O2itr | H2O2 [endoplasmic reticulum] -> H2O2 [cytosol] | several | - | - | - Closed in the default model.
UDPRIBc | H2O + NAD+ + UDP-glucuronate -> CO2 + NADH + udp-ribose | cytosol | - | - | - Closed in the default model.
PAPSitr | PAPS [endoplasmic reticulum] -> PAPS [cytosol] | several | - | - | - Closed in the default model.
sulphation of acetaminophen in hepatocytes | PAPS + acetaminophen/paracetamol -> H+ + PAP + sulphate-conjugate-acetaminophen | cytosol | 2.8.2.1 | SULT1A1 | 2088871, 11535246, 9194521, 11215692 Closed in the default model.
efflux of acetaminophen-sulphate into hepatic vein | ATP [cytosol] + H2O [cytosol] + sulphate-conjugate-acetaminophen [cytosol] -> ADP [cytosol] + H+ [cytosol] + Pi [cytosol] + sulphate-conjugate-acetaminophen [extracellular] | several | - | ABCC3 or ABCC4 | 17640958 Closed in the default model.
conjugation of cyclosporine with sulphate for excretion in hepatocytes | PAPS + cyclosporine -> H+ + PAP + cyclosporine-sulphate | cytosol | - | - | 8361996 Closed in the default model.
efflux of cyclosporine-sulphate into bile | ATP [cytosol] + H2O [cytosol] + cyclosporine-sulphate [cytosol] -> ADP [cytosol] + H+ [cytosol] + Pi [cytosol] + cyclosporine-sulphate [extracellular] | several | - | - | 8361996, 8595701, 3276417, 1788988 Closed in the default model.
efflux of cyclosporine-sulphate into hepatic vein | cyclosporine-sulphate [cytosol] -> cyclosporine-sulphate [extracellular] | several | - | - | 8361996, 8595701, 3276417, 1788988 Closed in the default model.
sulphation of thiomethyl-acetaminophen conjugate in hepatocytes | PAPS + thiomethyl-conjugate-acetaminophen -> H+ + PAP + sulphate-conjugate of thiomethyl-acetaminophen | cytosol | - | - | 1026559 Closed in the default model.
efflux of sulphate-thiomethyl-acetaminophen conjugate into hepatic vein | ATP [cytosol] + H2O [cytosol] + sulphate-conjugate of thiomethyl-acetaminophen [cytosol] -> ADP [cytosol] + H+ [cytosol] + Pi [cytosol] + sulphate-conjugate of thiomethyl-acetaminophen [extracellular] | several | - | - | 1026559, 11215692 Closed in the default model.
sulphation of thiomethyl-sulphoxide-conjugate of acetaminophen in hepatocytes | PAPS + thiomethyl-sulphoxide-conjugate-acetaminophen -> H+ + PAP + thiomethyl-sulphoxide-acetaminophen-sulphate | cytosol | - | - | 1026559 Closed in the default model.
efflux of thiomethyl-sulphoxide-acetaminophen-sulphate into hepatic vein | ATP [cytosol] + H2O [cytosol] + thiomethyl-sulphoxide-acetaminophen-sulphate [cytosol] -> ADP [cytosol] + H+ [cytosol] + Pi [cytosol] + thiomethyl-sulphoxide-acetaminophen-sulphate [extracellular] | several | - | - | 1026559, 11215692 Closed in the default model.
oxidation of tacrolimus in hepatocytes | H+ + NADPH + O2 + Tacrolimus -> H2O + NADP+ + 12-HT or M-VI, 12-hydroxy tacrolimus | endoplasmic reticulum | 1.14.13.-, 1.14.14.1 | CYP3A5 or CYP3A4 | 16501005, 12190331, 7536652, 1382896, 17965516 Closed in the default model.
12HTACRitr | 12-HT or M-VI, 12-hydroxy tacrolimus [endoplasmic reticulum] -> 12-HT or M-VI, 12-hydroxy tacrolimus [cytosol] | several | - | - | - Closed in the default model.
efflux of 12-hydroxy tacrolimus into intestinal lumen by ABC transporter | ATP [cytosol] + H2O [cytosol] + 12-HT or M-VI, 12-hydroxy tacrolimus [cytosol] -> ADP [cytosol] + H+ [cytosol] + Pi [cytosol] + 12-HT or M-VI, 12-hydroxy tacrolimus [extracellular] | several | - | - | 12190331 Closed in the default model.
exit of 12-hydroxy tacrolimus into portal blood | 12-HT or M-VI, 12-hydroxy tacrolimus [cytosol] -> 12-HT or M-VI, 12-hydroxy tacrolimus [extracellular] | several | - | - | 12676880, 8732283, 12676880 Closed in the default model.
demethylation of 13-O-desmethyl-tacrolimus to 13,31-O-Didesmethyl-tacrolimus in hepatocytes | H+ + SAH + 13-O-desmethyl tacrolimus, 13-DMT or M-I -> SAM + 13,31-O-Didesmethyl-tacrolimus | endoplasmic reticulum | - | - | 12190331, 7536652, 17965516 Closed in the default model.
13HTACRitr | 13,31-O-Didesmethyl-tacrolimus [endoplasmic reticulum] -> 13,31-O-Didesmethyl-tacrolimus [cytosol] | several | - | - | - Closed in the default model.
efflux of 13,31-O-Didesmethyl-tacrolimus into bile | ATP [cytosol] + H2O [cytosol] + 13,31-O-Didesmethyl-tacrolimus [cytosol] -> ADP [cytosol] + H+ [cytosol] + Pi [cytosol] + 13,31-O-Didesmethyl-tacrolimus [extracellular] | several | - | - | 10348790, 17965516, 12190331, 7534100 Closed in the default model.
exit of 13,31-O-Didesmethyl-tacrolimus into hepatic vein | 13,31-O-Didesmethyl-tacrolimus [cytosol] -> 13,31-O-Didesmethyl-tacrolimus [extracellular] | several | - | - | 10348790, 17965516, 12190331, 7534100 Closed in the default model.
demethylation of 31-O-desmethyl-tacrolimus to 13,31-O-Didesmethyl-tacrolimus in hepatocytes | H+ + SAH + 31-DMT or M-II, 31-O-desmethyl tacrolimus -> SAM + 13,31-O-Didesmethyl-tacrolimus | endoplasmic reticulum | - | - | 12190331, 7536652, 17965516 Closed in the default model.
demthylation of tacrolimus to 13-O-desmethyl tacrolimus in hepatocytes | H+ + SAH + Tacrolimus -> SAM + 13-O-desmethyl tacrolimus, 13-DMT or M-I | endoplasmic reticulum | - | - | 16501005, 12190331, 7536652, 1382896 Closed in the default model.
demthylation of 13-O-desmethyl tacrolimus to 13,15-O-didesmethyl tacrolimus in hepatocytes | H+ + SAH + 13-O-desmethyl tacrolimus, 13-DMT or M-I -> SAM + 13,15-O-didesmethyl tacrolimus | endoplasmic reticulum | - | - | 16501005, 12190331, 7536652, 1382896 Closed in the default model.
1513TACRitr | 13,15-O-didesmethyl tacrolimus [endoplasmic reticulum] -> 13,15-O-didesmethyl tacrolimus [cytosol] | several | - | - | - Closed in the default model.
efflux of 13,15-O-didesmethyl tacrolimus into intestinal lumen by ABC transporter | ATP [cytosol] + H2O [cytosol] + 13,15-O-didesmethyl tacrolimus [cytosol] -> ADP [cytosol] + H+ [cytosol] + Pi [cytosol] + 13,15-O-didesmethyl tacrolimus [extracellular] | several | - | - | 12190331 Closed in the default model.
exit of 13,15-O-didesmethyl tacrolimus into portal blood | 13,15-O-didesmethyl tacrolimus [cytosol] -> 13,15-O-didesmethyl tacrolimus [extracellular] | several | - | - | 12676880, 8732283, 12676880 Closed in the default model.
13DMTitr | 13-O-desmethyl tacrolimus, 13-DMT or M-I [endoplasmic reticulum] -> 13-O-desmethyl tacrolimus, 13-DMT or M-I [cytosol] | several | - | - | - Closed in the default model.
efflux of 13-O-desmethyl tacrolimus into intestinal lumen by ABC transporter | ATP [cytosol] + H2O [cytosol] + 13-O-desmethyl tacrolimus, 13-DMT or M-I [cytosol] -> ADP [cytosol] + H+ [cytosol] + Pi [cytosol] + 13-O-desmethyl tacrolimus, 13-DMT or M-I [extracellular] | several | - | - | 12190331 Closed in the default model.
exit of 13-O-desmethyl tacrolimus into portal blood | 13-O-desmethyl tacrolimus, 13-DMT or M-I [cytosol] -> 13-O-desmethyl tacrolimus, 13-DMT or M-I [extracellular] | several | - | - | 12676880, 8732283, 12676880 Closed in the default model.
oxidation of 4-OH-midazolam to 1,4-Dihydroxy-midazolam in hepatocytes | H+ + NADPH + O2 + 4-OH-midazolam -> H2O + NADP+ + 1,4-Dihydroxy-midazolam | endoplasmic reticulum | 1.14.13.-, 1.14.14.1 | CYP3A5 or CYP3A4 | 8689807, 3196361, 8185679, 18256203, 17635335 Closed in the default model.
14HMDZitr | 1,4-Dihydroxy-midazolam [endoplasmic reticulum] -> 1,4-Dihydroxy-midazolam [cytosol] | several | - | - | - Closed in the default model.
efflux of 1,4-Dihydroxy-midazolam into hepatic vein | 1,4-Dihydroxy-midazolam [cytosol] -> 1,4-Dihydroxy-midazolam [extracellular] | several | - | - | 18256203, 7199324 Closed in the default model.
oxidation of 1-OH-midazolam to 1,4-Dihydroxy-midazolam in hepatocytes | H+ + NADPH + O2 + 1'-OH-midazolam -> H2O + NADP+ + 1,4-Dihydroxy-midazolam | endoplasmic reticulum | 1.14.13.-, 1.14.14.1 | CYP3A5 or CYP3A4 | 8689807, 3196361, 8185679, 18256203, 17635335 Closed in the default model.
demthylation of 15-O-desmethyl tacrolimus to 13,15-O-didesmethyl tacrolimus in hepatocytes | H+ + SAH + 15-DMT or M-III, 15-O-desmethyl tacrolimus -> SAM + 13,15-O-didesmethyl tacrolimus | endoplasmic reticulum | - | - | 12190331, 7536652, 17965516 Closed in the default model.
demethylation of 15-O-desmethyl tacrolimus to 15, 31-O-Didesmethyl-tacrolimus in hepatocytes | H+ + SAH + 15-DMT or M-III, 15-O-desmethyl tacrolimus -> SAM + 15,31-O-Didesmethyl-tacrolimus | endoplasmic reticulum | - | - | 12190331, 7536652, 17965516 Closed in the default model.
1531TACRitr | 15,31-O-Didesmethyl-tacrolimus [endoplasmic reticulum] -> 15,31-O-Didesmethyl-tacrolimus [cytosol] | several | - | - | - Closed in the default model.
efflux of 15, 31-O-Didesmethyl-tacrolimus into bile | ATP [cytosol] + H2O [cytosol] + 15,31-O-Didesmethyl-tacrolimus [cytosol] -> ADP [cytosol] + H+ [cytosol] + Pi [cytosol] + 15,31-O-Didesmethyl-tacrolimus [extracellular] | several | - | - | 10348790, 17965516, 12190331, 7534100 Closed in the default model.
exit of 15, 31-O-Didesmethyl-tacrolimus into hepatic vein | 15,31-O-Didesmethyl-tacrolimus [cytosol] -> 15,31-O-Didesmethyl-tacrolimus [extracellular] | several | - | - | 10348790, 17965516, 12190331, 7534100 Closed in the default model.
demethylation of 31-O-desmethyl tacrolimus to 15, 31-O-Didesmethyl-tacrolimus in hepatocytes | H+ + SAH + 31-DMT or M-II, 31-O-desmethyl tacrolimus -> SAM + 15,31-O-Didesmethyl-tacrolimus | endoplasmic reticulum | - | - | 12190331, 7536652, 17965516 Closed in the default model.
demethylation of tacrolimus to 15-O-desmethyl tacrolimus in hepatocytes | H+ + SAH + Tacrolimus -> SAM + 15-DMT or M-III, 15-O-desmethyl tacrolimus | endoplasmic reticulum | - | - | 16501005, 12190331, 7536652, 1382896 Closed in the default model.
15DMTitr | 15-DMT or M-III, 15-O-desmethyl tacrolimus [endoplasmic reticulum] -> 15-DMT or M-III, 15-O-desmethyl tacrolimus [cytosol] | several | - | - | - Closed in the default model.
efflux of 15-O-desmethyl tacrolimus into intestinal lumen by ABC transporter | ATP [cytosol] + H2O [cytosol] + 15-DMT or M-III, 15-O-desmethyl tacrolimus [cytosol] -> ADP [cytosol] + H+ [cytosol] + Pi [cytosol] + 15-DMT or M-III, 15-O-desmethyl tacrolimus [extracellular] | several | - | - | 12190331 Closed in the default model.
exit of 15-O-desmethyl tacrolimus into portal blood | 15-DMT or M-III, 15-O-desmethyl tacrolimus [cytosol] -> 15-DMT or M-III, 15-O-desmethyl tacrolimus [extracellular] | several | - | - | 12676880, 8732283, 12676880 Closed in the default model.
glucuronidation of 1-OH-midazolam in enterocytes | UDP-glucuronate + 1'-OH-midazolam -> H+ + UDP + 1'-OH-midazolam-glucuronide | endoplasmic reticulum | - | UGT2B4 or UGT2B7 or UGT1A4 | 17998299 Closed in the default model.
1HMDGLUCitr | 1'-OH-midazolam-glucuronide [endoplasmic reticulum] -> 1'-OH-midazolam-glucuronide [cytosol] | several | - | - | - Closed in the default model.
oxidation of midazolam to 1-OH-midazolam in hepatocytes | H+ + NADPH + O2 + Midazolam -> H2O + NADP+ + 1'-OH-midazolam | endoplasmic reticulum | 1.14.13.-, 1.14.14.1 | CYP3A5 or CYP3A4 | 8689807, 3196361, 8185679, 18256203, 17635335 Closed in the default model.
1OHMDZitr | 1'-OH-midazolam [endoplasmic reticulum] -> 1'-OH-midazolam [cytosol] | several | - | - | - Closed in the default model.
efflux of 1-OH-midazolam into portal blood | 1'-OH-midazolam [cytosol] -> 1'-OH-midazolam [extracellular] | several | - | - | 17498391 Closed in the default model.
conversion of 2-hydroxy-atorvastatin-acid to its lactone form in hepatocytes | ATP + 2-hydroxy-atorvastatin-acid / ortho-hydroxy-atorvastatin acid -> AMP + PPi + 2-hydroxy-atorvastatin-lactone / ortho-hydroxy-atorvastatin lactone | cytosol | - | - | 11038166, 14531725, 11950779 Closed in the default model.
conversion of 2-hydroxy-atorvastatin-lactone to its acid form in hepatocytes | H2O + 2-hydroxy-atorvastatin-lactone / ortho-hydroxy-atorvastatin lactone -> H+ + 2-hydroxy-atorvastatin-acid / ortho-hydroxy-atorvastatin acid | cytosol | 3.1.1.2 | PON3 | 11038166, 14531725, 11950779 Closed in the default model.
efflux of 2-hydroxy-atorvastatin-acid into bile | ATP [cytosol] + H2O [cytosol] + 2-hydroxy-atorvastatin-acid / ortho-hydroxy-atorvastatin acid [cytosol] -> ADP [cytosol] + H+ [cytosol] + Pi [cytosol] + 2-hydroxy-atorvastatin-acid / ortho-hydroxy-atorvastatin acid [extracellular] | several | - | ABCC2 or ABCB1 | 17470524, 16258024 Closed in the default model.
uptake of 2-hydroxy-atorvastatin-acid into hepatocytes | HCO3- [cytosol] + 2-hydroxy-atorvastatin-acid / ortho-hydroxy-atorvastatin acid [extracellular] -> HCO3- [extracellular] + 2-hydroxy-atorvastatin-acid / ortho-hydroxy-atorvastatin acid [cytosol] | several | - | SLCO1B1 or SLCO2B1 | - Closed in the default model.
efflux of 2-hydroxy-atorvastatin-acid into portal blood | 2-hydroxy-atorvastatin-acid / ortho-hydroxy-atorvastatin acid [cytosol] -> 2-hydroxy-atorvastatin-acid / ortho-hydroxy-atorvastatin acid [extracellular] | several | - | - | 14531725, 9804052, 12036392, 18720283 Closed in the default model.
efflux of 2-hydroxy-atorvastatin-lactone into bile | ATP [cytosol] + H2O [cytosol] + 2-hydroxy-atorvastatin-lactone / ortho-hydroxy-atorvastatin lactone [cytosol] -> ADP [cytosol] + H+ [cytosol] + Pi [cytosol] + 2-hydroxy-atorvastatin-lactone / ortho-hydroxy-atorvastatin lactone [extracellular] | several | - | ABCC2 or ABCB1 | 17470524, 16258024 Closed in the default model.
uptake of 2-hydroxy-atorvastatin-lactone into hepatocytes | HCO3- [cytosol] + 2-hydroxy-atorvastatin-lactone / ortho-hydroxy-atorvastatin lactone [extracellular] -> HCO3- [extracellular] + 2-hydroxy-atorvastatin-lactone / ortho-hydroxy-atorvastatin lactone [cytosol] | several | - | SLCO1B1 or SLCO2B1 | - Closed in the default model.
efflux of 2-hydroxy-atorvastatin-lactone into portal blood | 2-hydroxy-atorvastatin-lactone / ortho-hydroxy-atorvastatin lactone [cytosol] -> 2-hydroxy-atorvastatin-lactone / ortho-hydroxy-atorvastatin lactone [extracellular] | several | - | - | 14531725, 9804052, 12036392, 18720283 Closed in the default model.
glucuronidation of 2-hydroxy-atorvastatin-acid in hepatocytes | UDP-glucuronate + 2-hydroxy-atorvastatin-acid / ortho-hydroxy-atorvastatin acid -> UDP + 2-hydroxy-atorvastatin-acyl-glucuronide | endoplasmic reticulum | 2.4.1.17 | UGT1A3 or UGT1A4 | 17470524, 16258024 Closed in the default model.
2HATVACIDGLUCitr | 2-hydroxy-atorvastatin-acyl-glucuronide [endoplasmic reticulum] -> 2-hydroxy-atorvastatin-acyl-glucuronide [cytosol] | several | - | - | - Closed in the default model.
efflux of 2-hydroxy-atorvastatin-acyl-glucuronide into bile | ATP [cytosol] + H2O [cytosol] + 2-hydroxy-atorvastatin-acyl-glucuronide [cytosol] -> ADP [cytosol] + H+ [cytosol] + Pi [cytosol] + 2-hydroxy-atorvastatin-acyl-glucuronide [extracellular] | several | - | ABCC2 or ABCB1 | 17470524, 16258024 Closed in the default model.
oxidation of atorvastatin acid to 2-hydroxy-atorvastatin-acid in hepatocytes | H+ + NADPH + O2 + atorvastatin-acid -> H2O + NADP+ + 2-hydroxy-atorvastatin-acid / ortho-hydroxy-atorvastatin acid | endoplasmic reticulum | 1.14.13.-, 1.14.14.1 | CYP3A5 or CYP2C8 or CYP3A4 | 14531725, 9804052, 12036392, 15998357, 16388406, 18720283 Closed in the default model.
2HATVACIDitr | 2-hydroxy-atorvastatin-acid / ortho-hydroxy-atorvastatin acid [endoplasmic reticulum] -> 2-hydroxy-atorvastatin-acid / ortho-hydroxy-atorvastatin acid [cytosol] | several | - | - | - Closed in the default model.
glucuronidation of 2-hydroxy-atorvastatin-lactone in hepatocytes | UDP-glucuronate + 2-hydroxy-atorvastatin-lactone / ortho-hydroxy-atorvastatin lactone -> H+ + UDP + 2-hydroxy-atorvastatin-lactone-glucuronide | endoplasmic reticulum | 2.4.1.17 | UGT1A3 or UGT1A4 | 17470524, 16258024 Closed in the default model.
2HATVLACGLUCitr | 2-hydroxy-atorvastatin-lactone-glucuronide [endoplasmic reticulum] -> 2-hydroxy-atorvastatin-lactone-glucuronide [cytosol] | several | - | - | - Closed in the default model.
efflux of 2-hydroxy-atorvastatin-lactone-glucuronide into bile | ATP [cytosol] + H2O [cytosol] + 2-hydroxy-atorvastatin-lactone-glucuronide [cytosol] -> ADP [cytosol] + H+ [cytosol] + Pi [cytosol] + 2-hydroxy-atorvastatin-lactone-glucuronide [extracellular] | several | - | ABCC2 or ABCB1 | 17470524, 16258024 Closed in the default model.
oxidation of atorvastatin lactone to 2-hydroxy-atorvastatin-lactone in hepatocytes | H+ + NADPH + O2 + atorvastatin-lactone -> H2O + NADP+ + 2-hydroxy-atorvastatin-lactone / ortho-hydroxy-atorvastatin lactone | endoplasmic reticulum | 1.14.13.-, 1.14.14.1 | CYP3A5 or CYP3A4 | 14531725, 9804052, 12036392, 15998357, 16388406, 18720283 Closed in the default model.
demethylation of tacrolimus to 31-O-desmethyl tacrolimus in hepatocytes | H+ + SAH + Tacrolimus -> SAM + 31-DMT or M-II, 31-O-desmethyl tacrolimus | endoplasmic reticulum | - | - | 16501005, 12190331, 7536652, 1382896 Closed in the default model.
31DMTitr | 31-DMT or M-II, 31-O-desmethyl tacrolimus [endoplasmic reticulum] -> 31-DMT or M-II, 31-O-desmethyl tacrolimus [cytosol] | several | - | - | - Closed in the default model.
efflux of 31-O-desmethyl tacrolimus into intestinal lumen by ABC transporter | ATP [cytosol] + H2O [cytosol] + 31-DMT or M-II, 31-O-desmethyl tacrolimus [cytosol] -> ADP [cytosol] + H+ [cytosol] + Pi [cytosol] + 31-DMT or M-II, 31-O-desmethyl tacrolimus [extracellular] | several | - | - | 12190331 Closed in the default model.
exit of 31-O-desmethyl tacrolimus into portal blood | 31-DMT or M-II, 31-O-desmethyl tacrolimus [cytosol] -> 31-DMT or M-II, 31-O-desmethyl tacrolimus [extracellular] | several | - | - | 12676880, 8732283, 12676880 Closed in the default model.
conversion of pravastatin to 3-alpha-5-beta-dihydroxy pravastatin in entercoytes | H+ + 2 NADPH + 2 O2 + pravastatin -> 2 H2O + 2 NADP+ + 3'-alpha,5'beta-dihydroxy-pravastatin / 3'-alpha5'beta6'beta-trihydroxy pravastatin | endoplasmic reticulum | 1.14.13.- | CYP3A4 | 9929499, 1680649, 9804052, 11192473 Closed in the default model.
35DHPVSitr | 3'-alpha,5'beta-dihydroxy-pravastatin / 3'-alpha5'beta6'beta-trihydroxy pravastatin [endoplasmic reticulum] -> 3'-alpha,5'beta-dihydroxy-pravastatin / 3'-alpha5'beta6'beta-trihydroxy pravastatin [cytosol] | several | - | - | - Closed in the default model.
3-alpha-5-beta-dihydroxy pravastatin exit into portal blood | 3'-alpha,5'beta-dihydroxy-pravastatin / 3'-alpha5'beta6'beta-trihydroxy pravastatin [cytosol] -> 3'-alpha,5'beta-dihydroxy-pravastatin / 3'-alpha5'beta6'beta-trihydroxy pravastatin [extracellular] | several | - | - | 11192473 Closed in the default model.
uptake of 3-alpha-5-beta-dihydroxy pravastatin by hepatocytes | HCO3- [cytosol] + 3'-alpha,5'beta-dihydroxy-pravastatin / 3'-alpha5'beta6'beta-trihydroxy pravastatin [extracellular] -> HCO3- [extracellular] + 3'-alpha,5'beta-dihydroxy-pravastatin / 3'-alpha5'beta6'beta-trihydroxy pravastatin [cytosol] | several | - | SLCO1B1 or SLCO2B1 | 17177112 Closed in the default model.
formation of 3,5-dihydrodoil simvastatin | H+ + NADPH + O2 + simvastatin lactone form -> NADP+ + 3',5'-dihydrodiol-simvastatin-lactone form | endoplasmic reticulum | 1.14.13.-, 1.14.14.1 | CYP2D6 or CYP3A5 or CYP2C8 or CYP3A4 | 9321523 Closed in the default model.
35DSMVitr | 3',5'-dihydrodiol-simvastatin-lactone form [endoplasmic reticulum] -> 3',5'-dihydrodiol-simvastatin-lactone form [cytosol] | several | - | - | - Closed in the default model.
efflux of 3,5-dihydrodiol-simvastatin-lactone form into bile | ATP [cytosol] + H2O [cytosol] + 3',5'-dihydrodiol-simvastatin-lactone form [cytosol] -> ADP [cytosol] + H+ [cytosol] + Pi [cytosol] + 3',5'-dihydrodiol-simvastatin-lactone form [extracellular] | several | - | - | - Closed in the default model.
conversion of 3-hydroxy-lovastatin lactone to acid form | H2O + 3''-hydroxy-lovastatin lactone form -> H+ + 3''-hydroxy-lovastatin acid form | cytosol | 3.1.1.2 | PON3 | 1929403 Closed in the default model.
release of 3-hydroxy-lovastatin acid form into bile | ATP [cytosol] + H2O [cytosol] + 3''-hydroxy-lovastatin acid form [cytosol] -> ADP [cytosol] + H+ [cytosol] + Pi [cytosol] + 3''-hydroxy-lovastatin acid form [extracellular] | several | - | - | 1929403 Closed in the default model.
oxidation of pravastatin to 3-hydroxy pravastatin in hepatocytes | H+ + NADPH + O2 + pravastatin -> H2O + NADP+ + 3'-S-hydroxy-pravastatin | endoplasmic reticulum | 1.14.13.-, 1.14.13.30 | CYP3A4 or CYP4F2 or CYP4F3 | 9929499, 1680649, 9804052, 11192473 Closed in the default model.
3HPVSitr | 3'-S-hydroxy-pravastatin [endoplasmic reticulum] -> 3'-S-hydroxy-pravastatin [cytosol] | several | - | - | - Closed in the default model.
conversion of 3-hydroxy simvastatin lactone to acid form | H2O + 3'-hydroxy-simvastatin-lactone form -> H+ + 3'-hydroxy-simvastatin-acid form | cytosol | 3.1.1.2 | PON3 | 1976071, 9321523 Closed in the default model.
efflux of 3-hydroxy-simvastatin-acid form into bile | ATP [cytosol] + H2O [cytosol] + 3'-hydroxy-simvastatin-acid form [cytosol] -> ADP [cytosol] + H+ [cytosol] + Pi [cytosol] + 3'-hydroxy-simvastatin-acid form [extracellular] | several | - | - | - Closed in the default model.
acid catalyzed rearrangement of 6-beta-hydroxy-simvastatin to 3-hydroxy simvastatin | 6'-beta-hydroxy simvastatin lactone -> 3'-hydroxy-simvastatin-lactone form | endoplasmic reticulum | 1.14.13.-, 1.14.14.1 | CYP2D6 or CYP3A5 or CYP2C8 or CYP3A4 | 9321523, 9804052, 1976071, 1971563, 15998357, 9217719, 16388406 Closed in the default model.
3HSMVitr | 3'-hydroxy-simvastatin-lactone form [endoplasmic reticulum] -> 3'-hydroxy-simvastatin-lactone form [cytosol] | several | - | - | - Closed in the default model.
isomerization of pravastatin to 3-alpha-iso-pravastatin in hepatocytes | pravastatin -> 3-alpha-iso-pravastatin | cytosol | - | - | 9929499, 1680649, 11192473, 9804052 Closed in the default model.
oxidation of acetaminophen to 3-OH-acetaminophen in hepatocytes | H+ + NADPH + O2 + acetaminophen/paracetamol -> H2O + NADP+ + 3-hydroxy-acetaminophen | endoplasmic reticulum | 1.14.13.- | CYP2E1 or CYP2A6 | 11095574 Closed in the default model.
excretion of 4-beta-OH-gliclazide into bile | ATP [cytosol] + H2O [cytosol] + 4-beta-OH-gliclazide [cytosol] -> ADP [cytosol] + H+ [cytosol] + Pi [cytosol] + 4-beta-OH-gliclazide [extracellular] | several | - | - | 1794262 Closed in the default model.
oxidation of gliclazide to 4-beta-OH-gliclazide in hepatocytes | H+ + NADPH + O2 + Gliclazide -> H2O + NADP+ + 4-beta-OH-gliclazide | endoplasmic reticulum | - | - | 18204476, 1794262, 17517049, 8825191, 3984386 Closed in the default model.
4BHGLZitr | 4-beta-OH-gliclazide [endoplasmic reticulum] -> 4-beta-OH-gliclazide [cytosol] | several | - | - | - Closed in the default model.
excretion of 4-beta-OH-gliclazide into hepatic vein | 4-beta-OH-gliclazide [cytosol] -> 4-beta-OH-gliclazide [extracellular] | several | - | - | 8825191 Closed in the default model.
oxidation of atorvastatin acid to 4-hydroxy-atorvastatin-acid in hepatocytes | H+ + NADPH + O2 + atorvastatin-acid -> H2O + NADP+ + 4-hydroxy-atorvastatin-acid / para-hydroxy-atorvastatin acid | endoplasmic reticulum | 1.14.13.-, 1.14.14.1 | CYP3A5 or CYP2C8 or CYP3A4 | 14531725, 9804052, 12036392, 15998357, 16388406, 18720283 Closed in the default model.
4HATVACIDitr | 4-hydroxy-atorvastatin-acid / para-hydroxy-atorvastatin acid [endoplasmic reticulum] -> 4-hydroxy-atorvastatin-acid / para-hydroxy-atorvastatin acid [cytosol] | several | - | - | - Closed in the default model.
efflux of 4-hydroxy-atorvastatin-acid into bile | ATP [cytosol] + H2O [cytosol] + 4-hydroxy-atorvastatin-acid / para-hydroxy-atorvastatin acid [cytosol] -> ADP [cytosol] + H+ [cytosol] + Pi [cytosol] + 4-hydroxy-atorvastatin-acid / para-hydroxy-atorvastatin acid [extracellular] | several | - | ABCC2 or ABCB1 | 17470524, 16258024 Closed in the default model.
uptake of 4-hydroxy-atorvastatin-acid into hepatocytes | HCO3- [cytosol] + 4-hydroxy-atorvastatin-acid / para-hydroxy-atorvastatin acid [extracellular] -> HCO3- [extracellular] + 4-hydroxy-atorvastatin-acid / para-hydroxy-atorvastatin acid [cytosol] | several | - | SLCO1B1 or SLCO2B1 | - Closed in the default model.
efflux of 4-hydroxy-atorvastatin-acid into portal blood | 4-hydroxy-atorvastatin-acid / para-hydroxy-atorvastatin acid [cytosol] -> 4-hydroxy-atorvastatin-acid / para-hydroxy-atorvastatin acid [extracellular] | several | - | - | 14531725, 9804052, 12036392, 18720283 Closed in the default model.
conversion of 4-hydroxy-atorvastatin-lactone to its acid form in hepatocytes | ATP + 4-hydroxy-atorvastatin-acid / para-hydroxy-atorvastatin acid -> AMP + PPi + 4-hydroxy-atorvastatin-lactone / para-hydroxy-atorvastatin lactone | cytosol | - | - | 11038166, 14531725, 11950779 Closed in the default model.
conversion of 4-hydroxy-atorvastatin-lactone to its acid form in hepatocytes | H2O + 4-hydroxy-atorvastatin-lactone / para-hydroxy-atorvastatin lactone -> H+ + 4-hydroxy-atorvastatin-acid / para-hydroxy-atorvastatin acid | cytosol | 3.1.1.2 | PON3 | 11038166, 14531725, 11950779 Closed in the default model.
efflux of 4-hydroxy-atorvastatin-lactone into bile | ATP [cytosol] + H2O [cytosol] + 4-hydroxy-atorvastatin-lactone / para-hydroxy-atorvastatin lactone [cytosol] -> ADP [cytosol] + H+ [cytosol] + Pi [cytosol] + 4-hydroxy-atorvastatin-lactone / para-hydroxy-atorvastatin lactone [extracellular] | several | - | ABCC2 or ABCB1 | 17470524, 16258024 Closed in the default model.
uptake of 4-hydroxy-atorvastatin-lactone into hepatocytes | HCO3- [cytosol] + 4-hydroxy-atorvastatin-lactone / para-hydroxy-atorvastatin lactone [extracellular] -> HCO3- [extracellular] + 4-hydroxy-atorvastatin-lactone / para-hydroxy-atorvastatin lactone [cytosol] | several | - | SLCO1B1 or SLCO2B1 | - Closed in the default model.
efflux of 4-hydroxy-atorvastatin-lactone into portal blood | 4-hydroxy-atorvastatin-lactone / para-hydroxy-atorvastatin lactone [cytosol] -> 4-hydroxy-atorvastatin-lactone / para-hydroxy-atorvastatin lactone [extracellular] | several | - | - | 14531725, 9804052, 12036392, 18720283 Closed in the default model.
oxidation of atorvastatin lactone to 4-hydroxy-atorvastatin-lactone in hepatocytes | H+ + NADPH + O2 + atorvastatin-lactone -> H2O + NADP+ + 4-hydroxy-atorvastatin-lactone / para-hydroxy-atorvastatin lactone | endoplasmic reticulum | 1.14.13.-, 1.14.14.1 | CYP3A5 or CYP3A4 | 14531725, 9804052, 12036392, 15998357, 16388406, 18720283 Closed in the default model.
4HATVLACitr | 4-hydroxy-atorvastatin-lactone / para-hydroxy-atorvastatin lactone [endoplasmic reticulum] -> 4-hydroxy-atorvastatin-lactone / para-hydroxy-atorvastatin lactone [cytosol] | several | - | - | - Closed in the default model.
efflux of 4-OH-midazolam-glucuronide into hepatic vein | 4-OH-midazolam-glucuronide [cytosol] -> 4-OH-midazolam-glucuronide [extracellular] | several | - | - | 18256203, 7199324 Closed in the default model.

Subsystem: Drug metabolism